A KEGG organism pathway
Organism: Pseudomonas aeruginosa YL84 (Prokaryotes > Bacteria > other Gammaproteobacteria > Pseudomonas) (part 3 of 3)
Derived from the reference map by orthology, which does not show that the pathway is active here.

[Further reactions]
  Phosphatidate <=> CDP-diacylglycerol. CTP + Phosphatidate <=> Diphosphate + CDP-diacylglycerol (R01799, EC 2.7.7.41). Catalysed by phosphatidate cytidylyltransferase: AI22_20960, AI22_26750.
  CDP-diacylglycerol <=> Phosphatidylcholine. CDP-diacylglycerol + Choline <=> CMP + Phosphatidylcholine (R05794, EC 2.7.8.24). Catalysed by phosphatidylcholine synthase: AI22_28080.
  Phosphatidate <=> 1-Acyl-sn-glycerol 3-phosphate. Phosphatidate + CoA <=> 1-Acyl-sn-glycerol 3-phosphate + Acyl-CoA (R02241, EC 2.3.1.51). Catalysed by 1-acyl-sn-glycerol-3-phosphate acyltransferase: AI22_03885.
  Phosphatidylcholine <=> 1,2-Diacyl-sn-glycerol. Phosphatidylcholine + H2O <=> 1,2-Diacyl-sn-glycerol + Choline phosphate (R01312, EC 3.1.4.3). Catalysed by phospholipase C: AI22_11715, AI22_25135.
  1,2-Diacyl-sn-glycerol <=> Phosphatidate. ATP + 1,2-Diacyl-sn-glycerol <=> ADP + Phosphatidate (R02240, EC 2.7.1.107). Catalysed by diacylglycerol kinase (ATP): AI22_26510.
  Phosphatidylethanolamine <=> 1,2-Diacyl-sn-glycerol. Phosphatidylethanolamine + H2O <=> 1,2-Diacyl-sn-glycerol + Ethanolamine phosphate (R02052, EC 3.1.4.3). Catalysed by phospholipase C: AI22_11715, AI22_25135.
  ADP <=> ATP. ATP + NDP <=> ADP + Nucleoside triphosphate (R00331, EC 2.7.4.6). Catalysed by nucleoside-diphosphate kinase: AI22_27575.
  L-Glutamate 5-semialdehyde <=> L-Glutamyl 5-phosphate. L-Glutamate 5-semialdehyde + Orthophosphate + NADP+ <=> L-Glutamyl 5-phosphate + NADPH + H+ (R03313, EC 1.2.1.41). Catalysed by glutamate-5-semialdehyde dehydrogenase: proA (AI22_28820).
  N-Acetyl-L-glutamate 5-semialdehyde <=> N-Acetyl-L-glutamate 5-phosphate. N-Acetyl-L-glutamate 5-semialdehyde + Orthophosphate + NADP+ <=> N-Acetyl-L-glutamate 5-phosphate + NADPH + H+ (R03443, EC 1.2.1.38). Catalysed by N-acetyl-gamma-glutamyl-phosphate reductase: argC (AI22_00570).
  L-Ornithine <=> Putrescine. L-Ornithine <=> Putrescine + CO2 (R00670, EC 4.1.1.17). Catalysed by ornithine decarboxylase: AI22_09555.
  S-Adenosylmethioninamine + Putrescine <=> Spermidine. S-Adenosylmethioninamine + Putrescine <=> 5'-Methylthioadenosine + Spermidine (R01920, EC 2.5.1.16). Catalysed by spermidine synthase: AI22_08050, AI22_16415.
  sn-Glycerol 3-phosphate <=> Glycerone phosphate. sn-Glycerol 3-phosphate + NAD+ <=> Glycerone phosphate + NADH + H+ (R00842, EC 1.1.1.94). Catalysed by glycerol-3-phosphate dehydrogenase (NAD(P)+): AI22_16035.
  sn-Glycerol 3-phosphate <=> Glycerone phosphate. sn-Glycerol 3-phosphate + NADP+ <=> Glycerone phosphate + NADPH + H+ (R00844, EC 1.1.1.94). Catalysed by glycerol-3-phosphate dehydrogenase (NAD(P)+): AI22_16035.
  sn-Glycerol 3-phosphate <=> Glycerone phosphate. sn-Glycerol 3-phosphate + FAD <=> Glycerone phosphate + FADH2 (R00848, EC 1.1.5.3). Catalysed by glycerol-3-phosphate dehydrogenase: AI22_15005, AI22_23605, glpD (AI22_26415).
  sn-Glycerol 3-phosphate <=> 1-Acyl-sn-glycerol 3-phosphate. sn-Glycerol 3-phosphate + Acyl-CoA <=> 1-Acyl-sn-glycerol 3-phosphate + CoA (R00851, EC 2.3.1.15). Catalysed by glycerol-3-phosphate O-acyltransferase: AI22_26860.
  sn-Glycerol 3-phosphate <=> 1-Acyl-sn-glycerol 3-phosphate. Acyl phosphate + sn-Glycerol 3-phosphate <=> 1-Acyl-sn-glycerol 3-phosphate + Orthophosphate (R12241, EC 2.3.1.275). Catalysed by acyl phosphate:glycerol-3-phosphate acyltransferase: AI22_00960.
  D-Ribulose 5-phosphate <=> D-Xylulose 5-phosphate (R01529, EC 5.1.3.1). Catalysed by ribulose-phosphate 3-epimerase: AI22_00830.
  2-Polyprenyl-6-methoxyphenol <=> 2-Polyprenyl-6-methoxy-1,4-benzoquinone. 2-Polyprenyl-6-methoxyphenol + Oxygen <=> 2-Polyprenyl-6-methoxy-1,4-benzoquinone + H2O (R08773, EC 1.14.13.-). Catalysed by 2-octaprenyl-6-methoxyphenol hydroxylase: AI22_05740.
  2-Polyprenyl-6-methoxy-1,4-benzoquinone <=> 2-Polyprenyl-3-methyl-6-methoxy-1,4-benzoquinone. 2-Polyprenyl-6-methoxy-1,4-benzoquinone + S-Adenosyl-L-methionine <=> 2-Polyprenyl-3-methyl-6-methoxy-1,4-benzoquinone + S-Adenosyl-L-homocysteine (R08774). Catalysed by demethylmenaquinone methyltransferase / 2-methoxy-6-polyprenyl-1,4-benzoquinol methylase: ubiE.
  2-Polyprenyl-3-methyl-6-methoxy-1,4-benzoquinone <=> 2-Polyprenyl-3-methyl-5-hydroxy-6-methoxy-1,4-benzoquinone. 2-Polyprenyl-3-methyl-6-methoxy-1,4-benzoquinone + Reduced acceptor + Oxygen <=> 2-Polyprenyl-3-methyl-5-hydroxy-6-methoxy-1,4-benzoquinone + Acceptor + H2O (R08775, EC 1.14.13.-). Catalysed by 3-demethoxyubiquinol 3-hydroxylase: AI22_00605.
  D-Fructose 1,6-bisphosphate <=> Glycerone phosphate + D-Glyceraldehyde 3-phosphate (R01068, EC 4.1.2.13). Catalysed by fructose-bisphosphate aldolase, class II: AI22_01095.
  D-Glyceraldehyde 3-phosphate <=> Glycerone phosphate (R01015, EC 5.3.1.1). Catalysed by triosephosphate isomerase (TIM): AI22_08180.
  D-Glyceraldehyde 3-phosphate <=> 3-Phospho-D-glyceroyl phosphate. D-Glyceraldehyde 3-phosphate + Orthophosphate + NAD+ <=> 3-Phospho-D-glyceroyl phosphate + NADH + H+ (R01061, EC 1.2.1.12). Catalysed by glyceraldehyde 3-phosphate dehydrogenase (phosphorylating): AI22_23485, gapA (AI22_24475).
  D-Glyceraldehyde 3-phosphate + D-Fructose 6-phosphate <=> D-Erythrose 4-phosphate + D-Xylulose 5-phosphate. D-Fructose 6-phosphate + D-Glyceraldehyde 3-phosphate <=> D-Erythrose 4-phosphate + D-Xylulose 5-phosphate (R01067, EC 2.2.1.1). Catalysed by transketolase: AI22_01130.
  D-Glyceraldehyde 3-phosphate + Sedoheptulose 7-phosphate <=> D-Xylulose 5-phosphate + D-Ribose 5-phosphate. Sedoheptulose 7-phosphate + D-Glyceraldehyde 3-phosphate <=> D-Ribose 5-phosphate + D-Xylulose 5-phosphate (R01641, EC 2.2.1.1). Catalysed by transketolase: AI22_01130.
  D-Ribose 5-phosphate <=> 5-Phospho-alpha-D-ribose 1-diphosphate. ATP + D-Ribose 5-phosphate <=> AMP + 5-Phospho-alpha-D-ribose 1-diphosphate (R01049, EC 2.7.6.1). Catalysed by ribose-phosphate pyrophosphokinase: AI22_08735.
  D-Ribose 5-phosphate <=> D-Ribulose 5-phosphate (R01056, EC 5.3.1.6). Catalysed by ribose 5-phosphate isomerase A: AI22_02235.
  D-Glyceraldehyde 3-phosphate + Sedoheptulose 7-phosphate <=> D-Erythrose 4-phosphate + D-Fructose 6-phosphate. Sedoheptulose 7-phosphate + D-Glyceraldehyde 3-phosphate <=> D-Erythrose 4-phosphate + D-Fructose 6-phosphate (R08575, EC 2.2.1.2). Catalysed by transaldolase: AI22_22380.
  D-Fructose 6-phosphate <=> D-Fructose 1,6-bisphosphate. D-Fructose 1,6-bisphosphate + H2O <=> D-Fructose 6-phosphate + Orthophosphate (R00762, EC 3.1.3.11). Catalysed by fructose-1,6-bisphosphatase I: AI22_06335.
  L-2-Aminoadipate <=> 2-Oxoadipate. L-2-Aminoadipate + 2-Oxoglutarate <=> 2-Oxoadipate + L-Glutamate (R01939, EC 2.6.1.39). Catalysed by 2-aminoadipate transaminase: AI22_16240.
  2-Oxoadipate <=> Glutaryl-CoA. 2-Oxoadipate + CoA + NAD+ <=> Glutaryl-CoA + CO2 + NADH + H+ (R01933, EC 1.2.1.-). Catalysed by dihydrolipoyl dehydrogenase: AI22_07750, AI22_15905, AI22_19485; 2-oxoglutarate dehydrogenase E2 component (dihydrolipoamide succinyltransferase): AI22_15900.
  Glutaryl-CoA <=> Crotonoyl-CoA. Glutaryl-CoA + Electron-transferring flavoprotein <=> Crotonoyl-CoA + Reduced electron-transferring flavoprotein + CO2 (R02488, EC 1.3.8.6). Catalysed by glutaryl-CoA dehydrogenase: AI22_01645.
  Indole <=> L-Tryptophan. L-Serine + Indole <=> L-Tryptophan + H2O (R00674, EC 4.2.1.20). Catalysed by tryptophan synthase alpha chain: trpA; tryptophan synthase beta chain: AI22_03725.
  S-Adenosyl-L-methionine <=> S-Adenosylmethioninamine. S-Adenosyl-L-methionine + H+ <=> S-Adenosylmethioninamine + CO2 (R00178, EC 4.1.1.50). Catalysed by S-adenosylmethionine decarboxylase: AI22_00610, AI22_08055.
  (2-Aminobenzoyl)acetate <=> 2-Hydroxylaminobenzoylacetate (R13729). Catalysed by 2-aminobenzoylacetate monooxygenase: AI22_00040.
  Urea <=> Urea-1-carboxylate. ATP + Urea + HCO3- <=> ADP + Orthophosphate + Urea-1-carboxylate (R00774, EC 6.3.4.6). Catalysed by urea/guanidine carboxylase: AI22_01400.
  L-Arginine <=> L-Citrulline. L-Arginine + H2O <=> L-Citrulline + Ammonia (R00552, EC 3.5.3.6). Catalysed by arginine deiminase: AI22_06005.
  L-Arginine <=> Agmatine. L-Arginine <=> Agmatine + CO2 (R00566, EC 4.1.1.19). Catalysed by arginine decarboxylase: AI22_17120; arginine decarboxylase: AI22_07700.
  Agmatine <=> N-Carbamoylputrescine. Agmatine + H2O <=> N-Carbamoylputrescine + Ammonia (R01416, EC 3.5.3.12). Catalysed by agmatine deiminase: AI22_02440.
  Prephenate <=> 3-(4-Hydroxyphenyl)pyruvate. Prephenate + NAD+ <=> 3-(4-Hydroxyphenyl)pyruvate + CO2 + NADH + H+ (R01728, EC 1.3.1.12). Catalysed by cyclohexadieny/prephenate dehydrogenase / 3-phosphoshikimate 1-carboxyvinyltransferase: AI22_24315.
  Isocitrate <=> Oxalosuccinate. Isocitrate + NADP+ <=> Oxalosuccinate + NADPH + H+ (R01899, EC 1.1.1.42). Catalysed by isocitrate dehydrogenase: AI22_21420, AI22_21425.
  Oxalosuccinate <=> 2-Oxoglutarate. Oxalosuccinate <=> 2-Oxoglutarate + CO2 (R00268, EC 1.1.1.42). Catalysed by isocitrate dehydrogenase: AI22_21420, AI22_21425.
  (S)-Malate <=> Oxaloacetate. (S)-Malate + Quinone <=> Oxaloacetate + Hydroquinone (R00361, EC 1.1.5.4). Catalysed by malate dehydrogenase (quinone): AI22_08890, AI22_25840.
  (S)-Malate <=> Fumarate. (S)-Malate <=> Fumarate + H2O (R01082, EC 4.2.1.2). Catalysed by fumarate hydratase, class I: AI22_10500; fumarate hydratase, class II: AI22_09800, fumC (AI22_11765).
  D-Glucose 1-phosphate <=> alpha-D-Glucose 6-phosphate (R00959, EC 5.4.2.2). Catalysed by phosphomannomutase / phosphoglucomutase: AI22_05225.
  alpha-D-Glucose 6-phosphate <=> beta-D-Glucose 6-phosphate (R02739, EC 5.1.3.15, 5.3.1.9). Catalysed by glucose-6-phosphate 1-epimerase: AI22_04695; glucose-6-phosphate isomerase: AI22_08270.
  beta-D-Glucose 6-phosphate <=> D-Glucono-1,5-lactone 6-phosphate. beta-D-Glucose 6-phosphate + NADP+ <=> D-Glucono-1,5-lactone 6-phosphate + NADPH + H+ (R02736, EC 1.1.1.363, 1.1.1.49). Catalysed by glucose-6-phosphate 1-dehydrogenase: AI22_04605, AI22_24410.
  D-Glucono-1,5-lactone 6-phosphate <=> 6-Phospho-D-gluconate. D-Glucono-1,5-lactone 6-phosphate + H2O <=> 6-Phospho-D-gluconate (R02035, EC 3.1.1.31). Catalysed by 6-phosphogluconolactonase: AI22_24405; 6-phosphogluconolactonase: AI22_00110.
  beta-D-Glucose 6-phosphate <=> D-Glucono-1,5-lactone 6-phosphate. beta-D-Glucose 6-phosphate + NAD+ <=> D-Glucono-1,5-lactone 6-phosphate + NADH + H+ (R10907, EC 1.1.1.363). Catalysed by glucose-6-phosphate 1-dehydrogenase: AI22_04605, AI22_24410.
  alpha-D-Glucose 6-phosphate <=> beta-D-Fructose 6-phosphate (R02740, EC 5.3.1.9). Catalysed by glucose-6-phosphate isomerase: AI22_08270.
  alpha-D-Glucose 6-phosphate <=> D-Fructose 6-phosphate (R13199, EC 5.3.1.9). Catalysed by glucose-6-phosphate isomerase: AI22_08270.
  D-Glucose 1-phosphate <=> D-Glucose 6-phosphate (R08639, EC 5.4.2.2). Catalysed by phosphomannomutase / phosphoglucomutase: AI22_05225.
  D-Glucose 6-phosphate <=> D-Glucose. ATP + D-Glucose <=> ADP + D-Glucose 6-phosphate (R00299, EC 2.7.1.2). Catalysed by glucokinase: AI22_24465.
  D-Gluconic acid <=> 6-Phospho-D-gluconate. ATP + D-Gluconic acid <=> ADP + 6-Phospho-D-gluconate (R01737, EC 2.7.1.12). Catalysed by gluconokinase: AI22_19835.
  D-Glucose <=> D-Glucono-1,5-lactone. D-Glucose + Ubiquinone <=> D-Glucono-1,5-lactone + Ubiquinol (R06620, EC 1.1.5.2). Catalysed by quinoprotein glucose dehydrogenase: AI22_19685.
  D-Glucose 6-phosphate <=> D-Fructose 6-phosphate (R00771, EC 5.3.1.9). Catalysed by glucose-6-phosphate isomerase: AI22_08270.
  1D-myo-Inositol 3-phosphate <=> myo-Inositol. 1D-myo-Inositol 3-phosphate + H2O <=> myo-Inositol + Orthophosphate (R01187, EC 3.1.3.25). Catalysed by myo-inositol-1(or 4)-monophosphatase: AI22_27630.
  Starch <=> D-Glucose 1-phosphate. Starch + Orthophosphate <=> Amylose + D-Glucose 1-phosphate (R02111, EC 2.4.1.1). Catalysed by glycogen phosphorylase: AI22_18795; 4-alpha-glucanotransferase: AI22_18890.
  Starch <=> Maltose + Dextrin. Starch <=> Dextrin + Maltose (R02112, EC 3.2.1.1). Catalysed by maltose alpha-D-glucosyltransferase / alpha-amylase: AI22_18835.
  Maltodextrin <=> Maltose. Maltodextrin + H2O <=> Maltose (R11262, EC 3.2.1.1). Catalysed by maltose alpha-D-glucosyltransferase / alpha-amylase: AI22_18835.
  L-Homoserine <=> O-Succinyl-L-homoserine. Succinyl-CoA + L-Homoserine <=> CoA + O-Succinyl-L-homoserine (R01777, EC 2.3.1.46). Catalysed by homoserine O-acetyltransferase/O-succinyltransferase: metX (AI22_01925).
  Succinate <=> Succinyl-CoA. ATP + Succinate + CoA <=> ADP + Orthophosphate + Succinyl-CoA (R00405, EC 6.2.1.5). Catalysed by succinyl-CoA synthetase alpha subunit: AI22_15915; succinyl-CoA synthetase beta subunit: sucC (AI22_15910).
  Succinate <=> Fumarate. Quinone + Succinate <=> Hydroquinone + Fumarate (R02164, EC 1.3.5.1). Catalysed by succinate dehydrogenase flavoprotein subunit: sdhA (AI22_15885); succinate dehydrogenase iron-sulfur subunit: sdhB (AI22_15890); succinate dehydrogenase cytochrome b subunit: AI22_15875; succinate dehydrogenase membrane anchor subunit: AI22_15880.
  Succinate <=> Succinyl-CoA. Succinyl-CoA + Acetate <=> Acetyl-CoA + Succinate (R10343, EC 2.8.3.18). Catalysed by succinyl-CoA:acetate CoA-transferase: AI22_04570.
  L-Threonine <=> Glycine. L-Threonine <=> Glycine + Acetaldehyde (R00751, EC 4.1.2.48). Catalysed by threonine aldolase: AI22_04740, AI22_12010.
  L-Threonine <=> 2-Oxobutanoate. L-Threonine <=> 2-Oxobutanoate + Ammonia (R00996, EC 4.3.1.19). Catalysed by threonine dehydratase: AI22_02230, AI22_11750, AI22_15325.
  beta-Citronellol <=> (R)-(+)-Citronellal. beta-Citronellol + NAD+ <=> (R)-(+)-Citronellal + NADH + H+ (R10125, EC 1.1.1.-). Catalysed by citronellol/citronellal dehydrogenase: AI22_22895; citronellol/citronellal dehydrogenase: AI22_22920.
  Penicillin <=> 6-Aminopenicillanate. Penicillin + H2O <=> Carboxylate + 6-Aminopenicillanate (R02170, EC 3.5.1.11). Catalysed by penicillin G amidase: AI22_02375, AI22_17515.
  Fe-coproporphyrin III <=> Coproporphyrin III. Fe-coproporphyrin III + 2 H+ <=> Coproporphyrin III + Fe2+ (R11329, EC 4.99.1.9). Catalysed by protoporphyrin/coproporphyrin ferrochelatase: AI22_08815.
  Aminofructose 6-phosphate <=> Iminoerythrose 4-phosphate. Aminofructose 6-phosphate + D-Ribose 5-phosphate <=> Iminoerythrose 4-phosphate + Sedoheptulose 7-phosphate (R06590, EC 2.2.1.1). Catalysed by transketolase: AI22_01130.
  AMP <=> ADP. ATP + AMP <=> 2 ADP (R00127, EC 2.7.4.3). Catalysed by adenylate kinase: AI22_26925.
  IMP <=> 1-(5'-Phosphoribosyl)-5-formamido-4-imidazolecarboxamide. IMP + H2O <=> 1-(5'-Phosphoribosyl)-5-formamido-4-imidazolecarboxamide (R01127, EC 3.5.4.10). Catalysed by phosphoribosylaminoimidazolecarboxamide formyltransferase / IMP cyclohydrolase: purH (AI22_07625).
  IMP <=> Xanthosine 5'-phosphate. IMP + NAD+ + H2O <=> Xanthosine 5'-phosphate + NADH + H+ (R01130, EC 1.1.1.205). Catalysed by IMP dehydrogenase: AI22_27385.
  Xanthosine 5'-phosphate <=> Xanthine. Xanthosine 5'-phosphate + Diphosphate <=> Xanthine + 5-Phospho-alpha-D-ribose 1-diphosphate (R02142, EC 2.4.2.22, 2.4.2.8). Catalysed by hypoxanthine phosphoribosyltransferase: AI22_08865; xanthine phosphoribosyltransferase: AI22_05345.
  Xanthosine 5'-phosphate <=> Xanthosine. Xanthosine 5'-phosphate + H2O <=> Xanthosine + Orthophosphate (R02719, EC 3.1.3.5). Catalysed by 5'/3'-nucleotidase: AI22_26620.
  Xanthosine <=> Xanthine. Xanthosine + Orthophosphate <=> Xanthine + alpha-D-Ribose 1-phosphate (R02297, EC 2.4.2.1). Catalysed by purine/pyrimidine-nucleoside phosphorylase: AI22_15835.
  L-Asparagine <=> L-Aspartate. L-Asparagine + H2O <=> L-Aspartate + Ammonia (R00485, EC 3.5.1.1, 3.5.1.38). Catalysed by L-asparaginase: AI22_19500; glutamin-(asparagin-)ase: AI22_15380.
  Sulfate <=> Adenylyl sulfate. ATP + Sulfate <=> Diphosphate + Adenylyl sulfate (R00529, EC 2.7.7.4). Catalysed by bifunctional enzyme CysN/CysC: AI22_09940; sulfate adenylyltransferase subunit 2: AI22_09935.
  L-Asparagine <=> L-Aspartate. ATP + L-Aspartate + L-Glutamine + H2O <=> AMP + Diphosphate + L-Asparagine + L-Glutamate (R00578, EC 6.3.5.4). Catalysed by asparagine synthase (glutamine-hydrolysing): AI22_03625, AI22_06900, AI22_18510, AI22_25880.
  N-Acetylornithine <=> L-Ornithine. N-Acetylornithine + H2O <=> Acetate + L-Ornithine (R00669, EC 3.5.1.16). Catalysed by acetylornithine deacetylase: AI22_04860, AI22_05825.
  Ethanol <=> Acetaldehyde. Ethanol + NADP+ <=> Acetaldehyde + NADPH + H+ (R00746, EC 1.1.1.2). Catalysed by alcohol dehydrogenase (NADP+): AI22_19610.
  Ethanol <=> Acetaldehyde. Ethanol + NAD+ <=> Acetaldehyde + NADH + H+ (R00754, EC 1.1.1.1). Catalysed by S-(hydroxymethyl)glutathione dehydrogenase / alcohol dehydrogenase: AI22_26640; alcohol dehydrogenase, propanol-preferring: AI22_04670.
  5-Phosphoribosylamine <=> 5-Phospho-alpha-D-ribose 1-diphosphate. 5-Phosphoribosylamine + Diphosphate + L-Glutamate <=> L-Glutamine + 5-Phospho-alpha-D-ribose 1-diphosphate + H2O (R01072, EC 2.4.2.14). Catalysed by amidophosphoribosyltransferase: AI22_24040.
  L-Leucine <=> 4-Methyl-2-oxopentanoate. L-Leucine + H2O + NAD+ <=> 4-Methyl-2-oxopentanoate + Ammonia + NADH + H+ (R01088, EC 1.4.1.9). Catalysed by leucine dehydrogenase: AI22_25670.
  L-Leucine <=> 4-Methyl-2-oxopentanoate. L-Leucine + 2-Oxoglutarate <=> 4-Methyl-2-oxopentanoate + L-Glutamate (R01090, EC 2.6.1.42). Catalysed by branched-chain amino acid aminotransferase: AI22_06810.
  Butanoyl-CoA <=> Crotonoyl-CoA. Butanoyl-CoA + NAD+ <=> Crotonoyl-CoA + NADH + H+ (R01171, EC 1.3.1.44). Catalysed by enoyl-[acyl-carrier protein] reductase / trans-2-enoyl-CoA reductase (NAD+): AI22_23225.
  Butanoyl-CoA <=> Crotonoyl-CoA. Butanoyl-CoA + FAD <=> FADH2 + Crotonoyl-CoA (R01175, EC 1.3.8.1, 1.3.8.7). Catalysed by butyryl-CoA dehydrogenase: AI22_21045; acyl-CoA dehydrogenase: AI22_06910, AI22_06990, AI22_11895, AI22_15635, AI22_19175, AI22_21035.
  beta-D-Glucose <=> beta-D-Glucose 6-phosphate. ATP + beta-D-Glucose <=> ADP + beta-D-Glucose 6-phosphate (R01600, EC 2.7.1.2). Catalysed by glucokinase: AI22_24465.
  Apo-[acyl-carrier protein] <=> Acyl-carrier protein. CoA + Apo-[acyl-carrier protein] <=> Adenosine 3',5'-bisphosphate + Acyl-carrier protein (R01625, EC 2.7.8.7). Catalysed by enterobactin synthetase component D / holo-[acyl-carrier protein] synthase: AI22_13885.
  alpha-D-Glucose <=> alpha-D-Glucose 6-phosphate. ATP + alpha-D-Glucose <=> ADP + alpha-D-Glucose 6-phosphate (R01786, EC 2.7.1.2). Catalysed by glucokinase: AI22_24465.
  (S)-3-Hydroxybutanoyl-CoA <=> Acetoacetyl-CoA. (S)-3-Hydroxybutanoyl-CoA + NAD+ <=> Acetoacetyl-CoA + NADH + H+ (R01975, EC 1.1.1.35). Catalysed by 3-hydroxyacyl-CoA dehydrogenase / enoyl-CoA hydratase / 3-hydroxybutyryl-CoA epimerase: AI22_16670; 3-hydroxyacyl-CoA dehydrogenase / enoyl-CoA hydratase / 3-hydroxybutyryl-CoA epimerase / enoyl-CoA isomerase: fadB (AI22_23550).
  N-Acetylornithine <=> N-Acetyl-L-glutamate 5-semialdehyde. N-Acetylornithine + 2-Oxoglutarate <=> N-Acetyl-L-glutamate 5-semialdehyde + L-Glutamate (R02283, EC 2.6.1.11). Catalysed by acetylornithine/N-succinyldiaminopimelate aminotransferase: argD (AI22_01220).
  Prunasin <=> Mandelonitrile. Prunasin + H2O <=> Mandelonitrile + D-Glucose (R02558, EC 3.2.1.21). Catalysed by beta-glucosidase: AI22_16610.
  (R,R)-Butane-2,3-diol <=> (R)-Acetoin. (R,R)-Butane-2,3-diol + NAD+ <=> (R)-Acetoin + NADH + H+ (R02946, EC 1.1.1.4). Catalysed by (R,R)-butanediol dehydrogenase / meso-butanediol dehydrogenase / diacetyl reductase: AI22_29270, AI22_29560; meso-butanediol dehydrogenase / (S,S)-butanediol dehydrogenase / diacetyl reductase: AI22_29535.
  Prunasin <=> Amygdalin. Prunasin + D-Glucose <=> Amygdalin + H2O (R02985, EC 3.2.1.21). Catalysed by beta-glucosidase: AI22_16610.
  (S)-3-Hydroxybutanoyl-CoA <=> Crotonoyl-CoA. (S)-3-Hydroxybutanoyl-CoA <=> Crotonoyl-CoA + H2O (R03026, EC 4.2.1.17). Catalysed by enoyl-CoA hydratase: AI22_16110, AI22_26450; 3-hydroxyacyl-CoA dehydrogenase / enoyl-CoA hydratase / 3-hydroxybutyryl-CoA epimerase: AI22_16670; 3-hydroxyacyl-CoA dehydrogenase / enoyl-CoA hydratase / 3-hydroxybutyryl-CoA epimerase / enoyl-CoA isomerase: fadB.
  (S)-2-Methylbutanoyl-CoA <=> 2-Methylbut-2-enoyl-CoA. (S)-2-Methylbutanoyl-CoA + Acceptor <=> 2-Methylbut-2-enoyl-CoA + Reduced acceptor (R03172, EC 1.3.8.1, 1.3.8.7). Catalysed by butyryl-CoA dehydrogenase: AI22_21045; acyl-CoA dehydrogenase: AI22_06910, AI22_06990, AI22_11895, AI22_15635, AI22_19175, AI22_21035.
  Links (S)-2-Methylbutanoyl-CoA and CoA. (S)-2-Methylbutanoyl-CoA + Enzyme N6-(dihydrolipoyl)lysine <=> CoA + [Dihydrolipoyllysine-residue (2-methylpropanoyl)transferase] S-(2-methylbutanoyl)dihydrolipoyllysine (R03174, EC 2.3.1.168). Catalysed by 2-oxoisovalerate dehydrogenase E2 component (dihydrolipoyl transacylase): AI22_19480, AI22_25655.
  (S,S)-Butane-2,3-diol <=> (S)-Acetoin. (S,S)-Butane-2,3-diol + NAD+ <=> (S)-Acetoin + NADH + H+ (R03707, EC 1.1.1.76). Catalysed by meso-butanediol dehydrogenase / (S,S)-butanediol dehydrogenase / diacetyl reductase: AI22_29535.
  5-Phosphoribosylamine <=> 5'-Phosphoribosylglycinamide. ATP + 5-Phosphoribosylamine + Glycine <=> ADP + Orthophosphate + 5'-Phosphoribosylglycinamide (R04144, EC 6.3.4.13). Catalysed by phosphoribosylamine---glycine ligase: AI22_07620.
  5'-Phosphoribosylglycinamide <=> 5'-Phosphoribosyl-N-formylglycinamide. 10-Formyltetrahydrofolate + 5'-Phosphoribosylglycinamide <=> Tetrahydrofolate + 5'-Phosphoribosyl-N-formylglycinamide (R04325, EC 2.1.2.2). Catalysed by phosphoribosylglycinamide formyltransferase 1: purN (AI22_12245).
  5'-Phosphoribosyl-N-formylglycinamide <=> 2-(Formamido)-N1-(5'-phosphoribosyl)acetamidine. ATP + 5'-Phosphoribosyl-N-formylglycinamide + L-Glutamine + H2O <=> ADP + Orthophosphate + 2-(Formamido)-N1-(5'-phosphoribosyl)acetamidine + L-Glutamate (R04463, EC 6.3.5.3). Catalysed by phosphoribosylformylglycinamidine synthase: AI22_27320.
  2-(Formamido)-N1-(5'-phosphoribosyl)acetamidine <=> Aminoimidazole ribotide. ATP + 2-(Formamido)-N1-(5'-phosphoribosyl)acetamidine <=> ADP + Orthophosphate + Aminoimidazole ribotide (R04208, EC 6.3.3.1). Catalysed by phosphoribosylformylglycinamidine cyclo-ligase: AI22_12250.
  Aminoimidazole ribotide <=> 5-Carboxyamino-1-(5-phospho-D-ribosyl)imidazole. ATP + Aminoimidazole ribotide + HCO3- <=> ADP + Orthophosphate + 5-Carboxyamino-1-(5-phospho-D-ribosyl)imidazole (R07404, EC 6.3.4.18). Catalysed by 5-(carboxyamino)imidazole ribonucleotide synthase: AI22_04680.
  5-Carboxyamino-1-(5-phospho-D-ribosyl)imidazole <=> 1-(5-Phospho-D-ribosyl)-5-amino-4-imidazolecarboxylate (R07405, EC 5.4.99.18). Catalysed by 5-(carboxyamino)imidazole ribonucleotide mutase: AI22_04675.
  1-(5-Phospho-D-ribosyl)-5-amino-4-imidazolecarboxylate <=> 1-(5'-Phosphoribosyl)-5-amino-4-(N-succinocarboxamide)-imidazole. ATP + 1-(5-Phospho-D-ribosyl)-5-amino-4-imidazolecarboxylate + L-Aspartate <=> ADP + Orthophosphate + 1-(5'-Phosphoribosyl)-5-amino-4-(N-succinocarboxamide)-imidazole (R04591, EC 6.3.2.6). Catalysed by phosphoribosylaminoimidazole-succinocarboxamide synthase: AI22_13035.
  1-(5'-Phosphoribosyl)-5-amino-4-(N-succinocarboxamide)-imidazole <=> 1-(5'-Phosphoribosyl)-5-amino-4-imidazolecarboxamide. 1-(5'-Phosphoribosyl)-5-amino-4-(N-succinocarboxamide)-imidazole <=> Fumarate + 1-(5'-Phosphoribosyl)-5-amino-4-imidazolecarboxamide (R04559, EC 4.3.2.2). Catalysed by adenylosuccinate lyase: AI22_21450, AI22_26060, AI22_26065.
  1-(5'-Phosphoribosyl)-5-amino-4-imidazolecarboxamide <=> 1-(5'-Phosphoribosyl)-5-formamido-4-imidazolecarboxamide. 10-Formyltetrahydrofolate + 1-(5'-Phosphoribosyl)-5-amino-4-imidazolecarboxamide <=> Tetrahydrofolate + 1-(5'-Phosphoribosyl)-5-formamido-4-imidazolecarboxamide (R04560, EC 2.1.2.3). Catalysed by phosphoribosylaminoimidazolecarboxamide formyltransferase / IMP cyclohydrolase: purH.
  5'-Phosphoribosylglycinamide <=> 5'-Phosphoribosyl-N-formylglycinamide. Formate + ATP + 5'-Phosphoribosylglycinamide <=> ADP + Orthophosphate + 5'-Phosphoribosyl-N-formylglycinamide (R06974, EC 6.3.1.21). Catalysed by phosphoribosylglycinamide formyltransferase 2: purT (AI22_27260).
  (2S,3S)-3-Hydroxy-2-methylbutanoyl-CoA <=> 2-Methylacetoacetyl-CoA. (2S,3S)-3-Hydroxy-2-methylbutanoyl-CoA + NAD+ <=> 2-Methylacetoacetyl-CoA + NADH + H+ (R04203, EC 1.1.1.35). Catalysed by 3-hydroxyacyl-CoA dehydrogenase / enoyl-CoA hydratase / 3-hydroxybutyryl-CoA epimerase: AI22_16670; 3-hydroxyacyl-CoA dehydrogenase / enoyl-CoA hydratase / 3-hydroxybutyryl-CoA epimerase / enoyl-CoA isomerase: fadB.
  (2S,3S)-3-Hydroxy-2-methylbutanoyl-CoA <=> 2-Methylbut-2-enoyl-CoA. (2S,3S)-3-Hydroxy-2-methylbutanoyl-CoA <=> 2-Methylbut-2-enoyl-CoA + H2O (R04204, EC 4.2.1.17). Catalysed by enoyl-CoA hydratase: AI22_16110, AI22_26450; 3-hydroxyacyl-CoA dehydrogenase / enoyl-CoA hydratase / 3-hydroxybutyryl-CoA epimerase: AI22_16670; 3-hydroxyacyl-CoA dehydrogenase / enoyl-CoA hydratase / 3-hydroxybutyryl-CoA epimerase / enoyl-CoA isomerase: fadB.
  2-Octaprenyl-6-methoxy-1,4-benzoquinone <=> 2-Octaprenyl-3-methyl-6-methoxy-1,4-benzoquinone. 2-Octaprenyl-6-methoxy-1,4-benzoquinone + S-Adenosyl-L-methionine <=> 2-Octaprenyl-3-methyl-6-methoxy-1,4-benzoquinone + S-Adenosyl-L-homocysteine (R04990). Catalysed by demethylmenaquinone methyltransferase / 2-methoxy-6-polyprenyl-1,4-benzoquinol methylase: ubiE.
  Ethanol <=> Acetaldehyde. Ethanol + 2 Ferricytochrome c <=> 2 Ferrocytochrome c + Acetaldehyde + 2 H+ (R05198, EC 1.1.2.8). Catalysed by alcohol dehydrogenase (cytochrome c): AI22_17990.
  2-Octaprenyl-3-methyl-5-hydroxy-6-methoxy-1,4-benzoquinone <=> Ubiquinone-8. 2-Octaprenyl-3-methyl-5-hydroxy-6-methoxy-1,4-benzoquinone + S-Adenosyl-L-methionine <=> Ubiquinone-8 + S-Adenosyl-L-homocysteine (R05614, EC 2.1.1.64). Catalysed by 2-polyprenyl-6-hydroxyphenyl methylase / 3-demethylubiquinone-9 3-methyltransferase: AI22_13495, AI22_24350.
  Ethanol <=> Acetaldehyde. Ethanol + Ubiquinone <=> Acetaldehyde + Ubiquinol (R09479, EC 1.1.5.5). Catalysed by alcohol dehydrogenase (quinone), cytochrome c subunit: AI22_19565.
  meso-2,3-Butanediol <=> (S)-Acetoin. meso-2,3-Butanediol + NAD+ <=> (S)-Acetoin + NADH + H+ (R10504, EC 1.1.1.-). Catalysed by (R,R)-butanediol dehydrogenase / meso-butanediol dehydrogenase / diacetyl reductase: AI22_29270, AI22_29560.
  meso-2,3-Butanediol <=> (R)-Acetoin. meso-2,3-Butanediol + NAD+ <=> (R)-Acetoin + NADH + H+ (R10505, EC 1.1.1.-). Catalysed by meso-butanediol dehydrogenase / (S,S)-butanediol dehydrogenase / diacetyl reductase: AI22_29535.
  Dihydro-heme d1 <=> Heme d1. Dihydro-heme d1 + Acceptor <=> Heme d1 + Reduced acceptor (R12698). Catalysed by dihydro-heme d1 dehydrogenase: AI22_01335.
  UDP-glucose <=> D-Glucose 1-phosphate. UTP + D-Glucose 1-phosphate <=> Diphosphate + UDP-glucose (R00289, EC 2.7.7.9). Catalysed by UTP--glucose-1-phosphate uridylyltransferase: AI22_18200.
  D-Fructose <=> D-Fructose 6-phosphate. ATP + D-Fructose <=> ADP + D-Fructose 6-phosphate (R00760, EC 2.7.1.4). Catalysed by fructokinase: AI22_19955.
  (S)-3-Methyl-2-oxopentanoic acid + Enzyme N6-(lipoyl)lysine <=> [Dihydrolipoyllysine-residue (2-methylpropanoyl)transferase] S-(2-methylbutanoyl)dihydrolipoyllysine + CO2 (R04225, EC 1.2.4.4). Catalysed by 2-oxoisovalerate dehydrogenase E1 component subunit alpha: AI22_19470, AI22_25665; 2-oxoisovalerate dehydrogenase E1 component subunit beta: AI22_19475, AI22_25660.
  Enzyme N6-(dihydrolipoyl)lysine + NAD+ <=> Enzyme N6-(lipoyl)lysine + NADH + H+ (R07618, EC 1.8.1.4). Catalysed by dihydrolipoyl dehydrogenase: AI22_07750, AI22_15905, AI22_19485.
  (2E)-3-(4-Hydroxyphenyl)-2-isocyanoprop-2-enoate <=> Paerucumarin (R12884). Catalysed by paerucumarin biosynthesis protein PvcC: AI22_19515; paerucumarin biosynthesis protein PvcD: AI22_19520.

[Other genes on the map]
  glpE (AI22_00920): thiosulfate sulfurtransferase [K02439; EC 2.8.1.1]
  AI22_23320: phosphate acyltransferase [K03621; EC 2.3.1.274]
  AI22_20175: L-ornithine 5-monooxygenase [K10531; EC 1.14.13.195, 1.14.13.196]
  AI22_02435: N-carbamoylputrescine amidase [K12251; EC 3.5.1.53]
  AI22_19510: hypothetical protein [K22874; EC 1.14.20.9, 1.14.20.10]
  AI22_19505: paerucumarin biosynthesis protein PvcA [K22952; EC 4.1.99.24]
  AI22_28340: lipid carrier protein [K24843]

This pathway is Biosynthesis of secondary metabolites - Pseudomonas aeruginosa YL84.
KEGG pathway paeg01110

[Modules complete in this genome]
  Valine/isoleucine biosynthesis, pyruvate => valine / 2-oxobutanoate => isoleucine (M00019)
  Cysteine biosynthesis, serine => cysteine (M00021)
  Shikimate pathway, phosphoenolpyruvate + erythrose-4P => chorismate (M00022)
  Tryptophan biosynthesis, chorismate => tryptophan (M00023)
  Phenylalanine biosynthesis, chorismate => phenylpyruvate => phenylalanine (M00024)
  Riboflavin biosynthesis, plants and bacteria, GTP => riboflavin/FMN/FAD (M00125)
  Histidine biosynthesis, PRPP => histidine (M00026)
  Tyrosine biosynthesis, chorismate => arogenate => tyrosine (M00040)
  Ubiquinone biosynthesis, prokaryotes, chorismate (+ polyprenyl-PP) => ubiquinol (M00117)
  Pantothenate biosynthesis, valine/L-aspartate => pantothenate (M00119)
  Threonine biosynthesis, aspartate => homoserine => threonine (M00018)
  Heme biosynthesis, plants and bacteria, glutamate => heme (M00121)
  Leucine biosynthesis, 2-oxoisovalerate => 2-oxoisocaproate (M00432)
  Siroheme biosynthesis, glutamyl-tRNA => siroheme (M00846)
  dTDP-L-Rha biosynthesis, Glc-1P => dTDP-L-Rha (M00793)
  Pyocyanine biosynthesis, chorismate => pyocyanine (M00835)
  Ubiquinone biosynthesis, O2-independent, prokaryotes, chorismate (+ polyprenyl-PP) => ubiquinol (M00989)
  PQS (Pseudomonas quinolone signal) biosynthesis, anthranilate (+ octanoyl-CoA) => HHQ => PQS (M01065)
  Paerucumarin biosynthesis, tyrosine => paerucumarin (M01068)
